# Nitrotoluene degradation - Methanoculleus bourgensis MS2
KEGG pathway mbg00633
Organism: Methanoculleus bourgensis MS2 (Prokaryotes > Archaea > Methanobacteriota > Methanoculleus)
Genes are placed on KEGG's reference pathway by orthology. The organism may not use every step.
Class: Metabolism > Xenobiotics biodegradation and metabolism

Reactions:
- 2,4-Diamino-6-nitrotoluene <=> 2,4-Diamino-6-hydroxylaminotoluene (R08034, EC 1.2.7.1, 1.2.7.4). Catalysed by pyruvate ferredoxin oxidoreductase alpha subunit: porA1 (BN140_0692), porA3 (BN140_1333); pyruvate ferredoxin oxidoreductase beta subunit: porB1 (BN140_0691), porB3 (BN140_1332); pyruvate ferredoxin oxidoreductase delta subunit: porD1 (BN140_0693), porD3 (BN140_1335); pyruvate ferredoxin oxidoreductase gamma subunit: porG (BN140_0694), porC (BN140_1334); anaerobic carbon-monoxide dehydrogenase catalytic subunit: cooS (BN140_2260).

Compounds on the reference map, across all species:
4-Cresol; (S)-Methylmalonate semialdehyde; 2,4-Dinitrotoluene; 2,4-Diaminotoluene; Trinitrotoluene; 4-Hydroxylamino-2,6-dinitrotoluene; 2-Hydroxylamino-4,6-dinitrotoluene; 4-Amino-2,6-dinitrotoluene; 2-Amino-4,6-dinitrotoluene; 2,4-Diamino-6-nitrotoluene; 2,6-Diamino-4-nitrotoluene; 2-Amino-4-nitrotoluene; 2,4-Diamino-6-hydroxylaminotoluene; 2,4,6-Triaminotoluene; 2,4,6-Trihydroxytoluene; 2,4-Dihydroxylamino-6-nitrotoluene; 4-Amino-2-hydroxylamino-6-nitrotoluene; 4,4',6,6'-Tetranitro-2,2'-azoxytoluene; 2,4',6,6'-Tetranitro-2',4-azoxytoluene; 2,2',6,6'-Tetranitro-4,4'-azoxytoluene; 2-Amino-5-hydroxyl-4-hydroxylamino-6-nitrotoluene; 4-Acetamido-2-amino-6-nitrotoluene; 4-Methyl-5-nitrocatechol; 2-Hydroxy-5-methylquinone; 2,4,5-Trihydroxytoluene; cis,cis-2,4-Dihydroxy-5-methyl-6-oxo-2,4-hexadienoate; 4-Amino-2-nitrotoluene

Related pathways:
- Valine, leucine and isoleucine degradation
